1400147.3 (emmamglass/ProbioticsAndWomensHealth): Carbon fixation in photosynthetic organisms
Organism: Enterobacter cloacae UCI 24
3 reactions and 8 genes.
The model file names no subsystems; reactions are grouped by the subsystem or pathway that their identifiers have in BiGG, VMH, KEGG or MetaCyc, so a group may be only a fragment of its pathway.
Identifiers like ecln:ECNIH4_04325 are KEGG genes, often of other species, which seem to stand in for this genome's matching genes.

1. Transketolase, Putative, EC 2.2.1.1
   D-fructose-6-phosphate + Glyceraldehyde3-phosphate ⇌ D-Erythrose4-phosphate + D-Xylulose5-phosphate  (cytosol)
   Genes: ecln:ECNIH4_04325 or ecln:ECNIH4_06600 or ecln:ECNIH4_07120 or apv:Apar_0129 or ecln:ECNIH4_07115

2. Sedoheptulose 1,7-Bisphosphate D-Glyceraldehyde-3-Phosphate-Lyase, EC 4.1.2.-, 4.1.2.13
   Glycerone-phosphate + D-Erythrose4-phosphate ⇌ Sedoheptulose 1,7-bisphosphate  (cytosol)
   Genes: ecln:ECNIH4_07840 or ecln:ECNIH4_04340

3. 5-phosphoribulose kinase, EC 2.7.1.19
   ATP + D-Ribulose5-phosphate ⇌ D-Ribulose 1,5-bisphosphate + ADP + H+  (cytosol)
   Genes: ecln:ECNIH4_02050

Genes: ecln:ECNIH4_04325, ecln:ECNIH4_06600, ecln:ECNIH4_07120, apv:Apar_0129, ecln:ECNIH4_07115, ecln:ECNIH4_07840, ecln:ECNIH4_04340, ecln:ECNIH4_02050